A KEGG organism pathway
Organism: Listeria monocytogenes J1816 (serotype 4b) (Prokaryotes > Bacteria > Bacilli > Listeria)
Projected from a reference pathway through KEGG orthologs, so not all of it need apply to this organism.

Reaction sequence 1:
1) Chorismate <=> Isochorismate (R01717, EC 5.4.4.2). Catalysed by menaquinone-specific isochorismate synthase: LM220_19890.
2) Isochorismate => 2-Succinyl-5-enolpyruvyl-6-hydroxy-3-cyclohexene-1-carboxylate. Isochorismate + 2-Oxoglutarate <=> 2-Succinyl-5-enolpyruvyl-6-hydroxy-3-cyclohexene-1-carboxylate + CO2 (R08165, EC 2.2.1.9). Catalysed by 2-succinyl-5-enolpyruvyl-6-hydroxy-3-cyclohexene-1-carboxylate synthase: LM220_15895.
3) 2-Succinyl-5-enolpyruvyl-6-hydroxy-3-cyclohexene-1-carboxylate => (1R,6R)-6-Hydroxy-2-succinylcyclohexa-2,4-diene-1-carboxylate. 2-Succinyl-5-enolpyruvyl-6-hydroxy-3-cyclohexene-1-carboxylate <=> (1R,6R)-6-Hydroxy-2-succinylcyclohexa-2,4-diene-1-carboxylate + Pyruvate (R08166, EC 4.2.99.20). Catalysed by 2-succinyl-6-hydroxy-2,4-cyclohexadiene-1-carboxylate synthase: LM220_15890.
4) (1R,6R)-6-Hydroxy-2-succinylcyclohexa-2,4-diene-1-carboxylate => 2-Succinylbenzoate. 2-Succinylbenzoate + H2O <=> (1R,6R)-6-Hydroxy-2-succinylcyclohexa-2,4-diene-1-carboxylate (R04031, EC 4.2.1.113). Catalysed by o-succinylbenzoate synthase: LM220_23015.
5) 2-Succinylbenzoate => 2-Succinylbenzoyl-CoA. ATP + 2-Succinylbenzoate + CoA <=> AMP + Diphosphate + 2-Succinylbenzoyl-CoA (R04030, EC 6.2.1.26). Catalysed by o-succinylbenzoate---CoA ligase: LM220_19885.
6) 2-Succinylbenzoyl-CoA <=> 1,4-Dihydroxy-2-naphthoyl-CoA. 2-Succinylbenzoyl-CoA <=> 1,4-Dihydroxy-2-naphthoyl-CoA + H2O (R07263, EC 4.1.3.36). Catalysed by naphthoate synthase: LM220_15885.
7) 1,4-Dihydroxy-2-naphthoyl-CoA => 1,4-Dihydroxy-2-naphthoate. 1,4-Dihydroxy-2-naphthoyl-CoA + H2O <=> 1,4-Dihydroxy-2-naphthoate + CoA (R07262, EC 3.1.2.28). Catalysed by 1,4-dihydroxy-2-naphthoyl-CoA hydrolase: LM220_16702.
8) 1,4-Dihydroxy-2-naphthoate + all-trans-Polyprenyl diphosphate => Demethylmenaquinol. all-trans-Polyprenyl diphosphate + 1,4-Dihydroxy-2-naphthoate <=> Demethylmenaquinol + Diphosphate + CO2 (R10757, EC 2.5.1.74). Catalysed by 1,4-dihydroxy-2-naphthoate polyprenyltransferase: LM220_15910.
9) Demethylmenaquinol => Menaquinol. Demethylmenaquinol + S-Adenosyl-L-methionine <=> Menaquinol + S-Adenosyl-L-homocysteine (R09736, EC 2.1.1.163). Catalysed by demethylmenaquinone methyltransferase / 2-methoxy-6-polyprenyl-1,4-benzoquinol methylase: LM220_14813.

Further reactions:
- 2-Methoxy-6-all-trans-polyprenyl-1,4-benzoquinol => 5-Methoxy-2-methyl-3-(all-trans-polyprenyl)benzene-1,4-diol. S-Adenosyl-L-methionine + 2-Methoxy-6-all-trans-polyprenyl-1,4-benzoquinol <=> S-Adenosyl-L-homocysteine + 5-Methoxy-2-methyl-3-(all-trans-polyprenyl)benzene-1,4-diol (R09737, EC 2.1.1.201). Catalysed by demethylmenaquinone methyltransferase / 2-methoxy-6-polyprenyl-1,4-benzoquinol methylase: LM220_14813.
- Phylloquinone => Phylloquinol. Phylloquinone + NADH + H+ <=> Phylloquinol + NAD+ (R03816, EC 1.6.5.2). Catalysed by NAD(P)H dehydrogenase (quinone): LM220_11557; NAD(P)H dehydrogenase (quinone): LM220_06162.
- Menaquinone => Menaquinol. Menaquinone + H+ + NADH <=> Menaquinol + NAD+ (R02964, EC 1.6.5.2). Catalysed by NAD(P)H dehydrogenase (quinone): LM220_11557; NAD(P)H dehydrogenase (quinone): LM220_06162.
- 2-Polyprenyl-6-methoxy-1,4-benzoquinone + S-Adenosyl-L-methionine <=> 2-Polyprenyl-3-methyl-6-methoxy-1,4-benzoquinone + S-Adenosyl-L-homocysteine (R08774). Catalysed by demethylmenaquinone methyltransferase / 2-methoxy-6-polyprenyl-1,4-benzoquinol methylase: LM220_14813.

The pathway described above: Ubiquinone and other terpenoid-quinone biosynthesis - Listeria monocytogenes J1816 (serotype 4b)
KEGG pathway lmoj00130
Class: Metabolism > Metabolism of cofactors and vitamins

Modules complete in this genome:
- Menaquinone biosynthesis, chorismate (+ polyprenyl-PP) => menaquinol (M00116)
